A KEGG organism pathway
Organism: Pectinophora gossypiella (pink bollworm) (Eukaryotes > Animals > Insects > Lepidoptera) (part 3 of 9)
Derived from the reference map by orthology, which does not show that the pathway is active here.

[Reaction sequence 21]
2. Formamidopyrimidine nucleoside triphosphate <=> 2,5-Diaminopyrimidine nucleoside triphosphate. Formamidopyrimidine nucleoside triphosphate + H2O <=> 2,5-Diaminopyrimidine nucleoside triphosphate + Formate (R05046, EC 3.5.4.16). Catalysed by GTP cyclohydrolase IA: Pu.
3. 2,5-Diaminopyrimidine nucleoside triphosphate <=> 2,5-Diamino-6-(5'-triphosphoryl-3',4'-trihydroxy-2'-oxopentyl)-amino-4-oxopyrimidine (R05048, EC 3.5.4.16). Catalysed by GTP cyclohydrolase IA: Pu.
4. 2,5-Diamino-6-(5'-triphosphoryl-3',4'-trihydroxy-2'-oxopentyl)-amino-4-oxopyrimidine <=> 7,8-Dihydroneopterin 3'-triphosphate. 7,8-Dihydroneopterin 3'-triphosphate + H2O <=> 2,5-Diamino-6-(5'-triphosphoryl-3',4'-trihydroxy-2'-oxopentyl)-amino-4-oxopyrimidine (R04639, EC 3.5.4.16). Catalysed by GTP cyclohydrolase IA: Pu.
5. 7,8-Dihydroneopterin 3'-triphosphate <=> 6-Pyruvoyltetrahydropterin. 7,8-Dihydroneopterin 3'-triphosphate <=> 6-Pyruvoyltetrahydropterin + Triphosphate (R04286, EC 4.2.3.12). Catalysed by 6-pyruvoyltetrahydropterin/6-carboxytetrahydropterin synthase: purple (126372997).
6. 6-Pyruvoyltetrahydropterin <=> Tetrahydrobiopterin. Tetrahydrobiopterin + 2 NADP+ <=> 6-Pyruvoyltetrahydropterin + 2 NADPH + 2 H+ (R08208, EC 1.1.1.153). Catalysed by sepiapterin reductase: Sptr (126374009).

[Reaction sequence 22]
1. UDP <=> dUDP. Reaction R02018 (RnrL, RnrS), as in step 7 of reaction sequence 14.
2. dUDP <=> dUTP. Reaction R02331 (126373887, 126375533, nmdyn-D7, 126379714, awd), as in step 8 of reaction sequence 14.
3. dUTP <=> dUMP. dUTP + H2O <=> dUMP + Diphosphate (R02100, EC 3.6.1.23). Catalysed by dUTP diphosphatase: dUTPase (126377919).
4. dUMP <=> dTMP. dUMP + 5,10-Methylenetetrahydrofolate <=> Dihydrofolate + dTMP (R02101, EC 2.1.1.45). Catalysed by thymidylate synthase: Tyms (126366530).
5. dTMP <=> dTDP. ATP + dTMP <=> ADP + dTDP (R02094, EC 2.7.4.9). Catalysed by dTMP kinase: 126368749.
6. dTDP <=> dTTP. ATP + dTDP <=> ADP + dTTP (R02093, EC 2.7.4.6). Catalysed by nucleoside-diphosphate kinase: 126373887, 126375533, nmdyn-D7, 126379714, awd.

[Reaction sequence 23]
1. IMP <=> Xanthosine 5'-phosphate. IMP + NAD+ + H2O <=> Xanthosine 5'-phosphate + NADH + H+ (R01130, EC 1.1.1.205). Catalysed by IMP dehydrogenase: ras (126382372).
2. Xanthosine 5'-phosphate <=> GMP. ATP + Xanthosine 5'-phosphate + Ammonia <=> AMP + Diphosphate + GMP (R01230, EC 6.3.5.2). Catalysed by GMP synthase (glutamine-hydrolysing): bur (126373783). Alternatively: ATP + Xanthosine 5'-phosphate + L-Glutamine + H2O <=> AMP + Diphosphate + GMP + L-Glutamate (R01231, EC 6.3.5.2). Catalysed by GMP synthase (glutamine-hydrolysing): bur.
3. GMP <=> GDP. ATP + GMP <=> ADP + GDP (R00332, EC 2.7.4.8). Catalysed by guanylate kinase: 126374665.
4. GDP <=> GTP. ATP + GDP <=> ADP + GTP (R00330, EC 2.7.4.6). Catalysed by nucleoside-diphosphate kinase: 126373887, 126375533, nmdyn-D7, 126379714, awd.

[Reaction sequence 24]
1. UMP <=> UDP. ATP + UMP <=> ADP + UDP (R00158, EC 2.7.4.14). Catalysed by UMP-CMP kinase: Dak1 (126374455).
2. UDP <=> UTP. ATP + UDP <=> ADP + UTP (R00156, EC 2.7.4.6). Catalysed by nucleoside-diphosphate kinase: 126373887, 126375533, nmdyn-D7, 126379714, awd.
3. UTP <=> CTP. ATP + UTP + Ammonia <=> ADP + Orthophosphate + CTP (R00571, EC 6.3.4.2). Catalysed by CTP synthase: Ctps (126369631). Alternatively: ATP + UTP + L-Glutamine + H2O <=> ADP + Orthophosphate + CTP + L-Glutamate (R00573, EC 6.3.4.2). Catalysed by CTP synthase: Ctps.
4. CTP <=> CDP. ATP + CDP <=> ADP + CTP (R00570, EC 2.7.4.6). Catalysed by nucleoside-diphosphate kinase: 126373887, 126375533, nmdyn-D7, 126379714, awd.

[Reaction sequence 25]
1. Tetrahydrofolate <=> 5,10-Methylenetetrahydrofolate. 5,10-Methylenetetrahydrofolate + Glycine + H2O <=> Tetrahydrofolate + L-Serine (R00945, EC 2.1.2.1). Catalysed by glycine hydroxymethyltransferase: Shmt (126369044).
2. 5,10-Methylenetetrahydrofolate <=> 5,10-Methenyltetrahydrofolate. 5,10-Methylenetetrahydrofolate + NADP+ <=> 5,10-Methenyltetrahydrofolate + NADPH (R01220, EC 1.5.1.5). Catalysed by methylenetetrahydrofolate dehydrogenase (NADP+) / methenyltetrahydrofolate cyclohydrolase / formyltetrahydrofolate synthetase: pug (126374964). Alternatively: 5,10-Methylenetetrahydrofolate + NAD+ <=> 5,10-Methenyltetrahydrofolate + NADH (R01218, EC 1.5.1.15). Catalysed by methylenetetrahydrofolate dehydrogenase(NAD+) / 5,10-methenyltetrahydrofolate cyclohydrolase: Nmdmc (126370711).
3. 5,10-Methenyltetrahydrofolate <=> 10-Formyltetrahydrofolate. 5,10-Methenyltetrahydrofolate + H2O <=> 10-Formyltetrahydrofolate + H+ (R01655, EC 3.5.4.9). Catalysed by methylenetetrahydrofolate dehydrogenase (NADP+) / methenyltetrahydrofolate cyclohydrolase / formyltetrahydrofolate synthetase: pug; methylenetetrahydrofolate dehydrogenase(NAD+) / 5,10-methenyltetrahydrofolate cyclohydrolase: Nmdmc.
4. 10-Formyltetrahydrofolate <=> Tetrahydrofolate. Tetrahydrofolate + Formate + ATP <=> ADP + Orthophosphate + 10-Formyltetrahydrofolate (R00943, EC 6.3.4.3). Catalysed by methylenetetrahydrofolate dehydrogenase (NADP+) / methenyltetrahydrofolate cyclohydrolase / formyltetrahydrofolate synthetase: pug.

[Reaction sequence 26]
1. L-Tyrosine <=> 3-(4-Hydroxyphenyl)pyruvate. L-Tyrosine + 2-Oxoglutarate <=> 3-(4-Hydroxyphenyl)pyruvate + L-Glutamate (R00734, EC 2.6.1.1, 2.6.1.5). Catalysed by tyrosine aminotransferase: Tat (126369534); aspartate aminotransferase, cytoplasmic: Got1 (126382122); aspartate aminotransferase, mitochondrial: Got2 (126381914).
2. 3-(4-Hydroxyphenyl)pyruvate <=> Homogentisate. 3-(4-Hydroxyphenyl)pyruvate + Oxygen <=> Homogentisate + CO2 (R02521, EC 1.13.11.27). Catalysed by 4-hydroxyphenylpyruvate dioxygenase: 126371744, 126371747.
3. Homogentisate <=> 4-Maleylacetoacetate. Homogentisate + Oxygen <=> 4-Maleylacetoacetate (R02519, EC 1.13.11.5). Catalysed by homogentisate 1,2-dioxygenase: hgo (126373827).
4. 4-Maleylacetoacetate <=> 4-Fumarylacetoacetate (R03181, EC 5.2.1.2). Catalysed by maleylacetoacetate isomerase: GSTz1 (126374883), GSTz2 (126381528).
5. 4-Fumarylacetoacetate <=> Acetoacetate + Fumarate. Acetoacetate + Fumarate <=> 4-Fumarylacetoacetate + H2O (R01364, EC 3.7.1.2). Catalysed by fumarylacetoacetase: Faa (126373833).

[Reaction sequence 27]
1. Pantothenate <=> D-4'-Phosphopantothenate. ATP + Pantothenate <=> ADP + D-4'-Phosphopantothenate (R03018, EC 2.7.1.33). Catalysed by type II pantothenate kinase: fbl (126378901), 126382266.
2. D-4'-Phosphopantothenate <=> (R)-4'-Phosphopantothenoyl-L-cysteine. ATP + D-4'-Phosphopantothenate + L-Cysteine <=> AMP + Diphosphate + (R)-4'-Phosphopantothenoyl-L-cysteine (R04230, EC 6.3.2.51). Catalysed by phosphopantothenate---cysteine ligase (ATP): Ppcs (126369987).
3. (R)-4'-Phosphopantothenoyl-L-cysteine <=> Pantetheine 4'-phosphate. (R)-4'-Phosphopantothenoyl-L-cysteine <=> Pantetheine 4'-phosphate + CO2 (R03269, EC 4.1.1.36). Catalysed by phosphopantothenoylcysteine decarboxylase: Ppcdc (126372188).
4. Pantetheine 4'-phosphate <=> Dephospho-CoA. ATP + Pantetheine 4'-phosphate <=> Diphosphate + Dephospho-CoA (R03035, EC 2.7.7.3). Catalysed by phosphopantetheine adenylyltransferase / dephospho-CoA kinase: Ppat-Dpck (126371835).
5. Dephospho-CoA <=> CoA. ATP + Dephospho-CoA <=> ADP + CoA (R00130, EC 2.7.1.24). Catalysed by phosphopantetheine adenylyltransferase / dephospho-CoA kinase: Ppat-Dpck.

[Reaction sequence 28]
1. Palmitoyl-CoA <=> 3-Dehydrosphinganine. Palmitoyl-CoA + L-Serine <=> 3-Dehydrosphinganine + CoA + CO2 (R01281, EC 2.3.1.50). Catalysed by serine palmitoyltransferase: lace (126368296), Spt-I (126372496).
2. 3-Dehydrosphinganine <=> Sphinganine. Sphinganine + NADP+ <=> 3-Dehydrosphinganine + NADPH + H+ (R02978, EC 1.1.1.102). Catalysed by 3-dehydrosphinganine reductase: Kdsr (126371300).
3. Sphinganine <=> Dihydroceramide. Acyl-CoA + Sphinganine <=> CoA + Dihydroceramide (R06517, EC 2.3.1.291). Catalysed by sphingoid base N-palmitoyltransferase: 126376270, 126376271.
4. Dihydroceramide <=> N-Acylsphingosine. Dihydroceramide + 2 Ferrocytochrome b5 + Oxygen + 2 H+ <=> N-Acylsphingosine + 2 Ferricytochrome b5 + 2 H2O (R06519, EC 1.14.19.17). Catalysed by sphingolipid 4-desaturase/C4-monooxygenase: ifc (126379241).
5. N-Acylsphingosine <=> Sphingosine. N-Acylsphingosine + H2O <=> Fatty acid + Sphingosine (R01494, EC 3.5.1.23). Catalysed by alkaline ceramidase: bwa (126372955); neutral ceramidase: CDase (126368383), 126381714.

[Reaction sequence 29]
1. (Glc)3 (GlcNAc)2 (Man)9 (Asn)1 <=> (Glc)2 (GlcNAc)2 (Man)9 (Asn)1. H2O + G00009 <=> beta-D-Glucose + G00171 (R05979, EC 3.2.1.106). Catalysed by mannosyl-oligosaccharide glucosidase: GCS1 (126378833).
2. (Glc)2 (GlcNAc)2 (Man)9 (Asn)1 <=> (Glc)1 (GlcNAc)2 (Man)9 (Asn)1. H2O + G00171 <=> D-Glucose + G00010 (R05980, EC 3.2.1.207). Catalysed by mannosyl-oligosaccharide alpha-1,3-glucosidase: GCS2alpha (126378051).
3. (Glc)1 (GlcNAc)2 (Man)9 (Asn)1 <=> (GlcNAc)2 (Man)9 (Asn)1. H2O + G00010 <=> D-Glucose + G00011 (R05981, EC 3.2.1.207). Catalysed by mannosyl-oligosaccharide alpha-1,3-glucosidase: GCS2alpha.
4. (GlcNAc)2 (Man)9 (Asn)1 <=> (GlcNAc)2 (Man)8 (Asn)1. H2O + G00011 <=> D-Mannose + G10694 (R06722, EC 3.2.1.209). Catalysed by endoplasmic reticulum Man9GlcNAc2 1,2-alpha-mannosidase: alpha-Man-Ib (126380727).
5. (GlcNAc)2 (Man)8 (Asn)1 <=> (GlcNAc)2 (Man)5 (Asn)1. G10694 + 3 H2O <=> G00012 + 3 D-Mannose (R12479, EC 3.2.1.113). Catalysed by mannosyl-oligosaccharide alpha-1,2-mannosidase: 126369337.

[Reaction sequence 30]
1. GTP <=> (8S)-3',8-Cyclo-7,8-dihydroguanosine 5'-triphosphate. GTP + S-Adenosyl-L-methionine + Reduced acceptor <=> (8S)-3',8-Cyclo-7,8-dihydroguanosine 5'-triphosphate + 5'-Deoxyadenosine + L-Methionine + Acceptor (R09394, EC 4.1.99.22). Catalysed by GTP 3',8-cyclase / cyclic pyranopterin monophosphate synthase: Mocs1 (126371224).
2. (8S)-3',8-Cyclo-7,8-dihydroguanosine 5'-triphosphate <=> Precursor Z. (8S)-3',8-Cyclo-7,8-dihydroguanosine 5'-triphosphate + H2O <=> Precursor Z + Diphosphate (R11372, EC 4.6.1.17). Catalysed by GTP 3',8-cyclase / cyclic pyranopterin monophosphate synthase: Mocs1.
3. Precursor Z <=> Molybdopterin. Precursor Z + 2 Thiocarboxy-[sulfur-carrier protein] <=> Molybdopterin + 2 Sulfur-carrier protein (R09395, EC 2.8.1.12). Catalysed by molybdopterin synthase catalytic subunit: Mocs2B (126375302).
4. Molybdopterin <=> Adenylated molybdopterin. ATP + Molybdopterin <=> Diphosphate + Adenylated molybdopterin (R09726, EC 2.7.7.75). Catalysed by gephyrin: cin (126375999).
5. Adenylated molybdopterin <=> Molybdoenzyme molybdenum cofactor. Adenylated molybdopterin + Molybdate <=> Molybdoenzyme molybdenum cofactor + AMP + H2O (R09735, EC 2.10.1.1). Catalysed by gephyrin: cin.

[Reaction sequence 31]
1. GMP <=> Guanosine. GMP + H2O <=> Guanosine + Orthophosphate (R01227, EC 3.1.3.5). Catalysed by 5'-nucleotidase: Nt5b, 126376525.
2. Guanosine <=> Guanine. Guanosine + Orthophosphate <=> Guanine + alpha-D-Ribose 1-phosphate (R02147, EC 2.4.2.1). Catalysed by purine-nucleoside phosphorylase: 126372344.
3. Guanine <=> Xanthine. Guanine + H2O <=> Xanthine + Ammonia (R01676, EC 3.5.4.3). Catalysed by guanine deaminase: 126380613.
4. Xanthine <=> Urate. Reaction R02103 (ry, Xdh2, 126373064, 126373065, 126373076, 126373077, 126373246, 126373277, 126373278, 126373432), as in step 7 of reaction sequence 13. Alternatively: Reaction R02107 (ry, Xdh2, 126373064, 126373065, 126373076, 126373077, 126373246, 126373277, 126373278, 126373432), as in step 7 of reaction sequence 13.

[Reaction sequence 32]
1. L-Methionine <=> S-Adenosyl-L-methionine. Orthophosphate + Diphosphate + S-Adenosyl-L-methionine <=> ATP + L-Methionine + H2O (R00177, EC 2.5.1.6). Catalysed by S-adenosylmethionine synthetase: Sam-S (126369523).
2. S-Adenosyl-L-methionine <=> S-Adenosyl-L-homocysteine. S-Adenosyl-L-methionine + DNA cytosine <=> S-Adenosyl-L-homocysteine + 5-Methylcytosine in DNA (R04858, EC 2.1.1.37). Catalysed by DNA (cytosine-5)-methyltransferase 1: Dnmt1 (126371921).
3. S-Adenosyl-L-homocysteine <=> L-Homocysteine. S-Adenosyl-L-homocysteine + H2O <=> Adenosine + L-Homocysteine (R00192, EC 3.13.2.1). Catalysed by adenosylhomocysteinase: Ahcy (126369565), AhcyL1 (126378408).
4. L-Serine + L-Homocysteine <=> L-Cystathionine. L-Serine + L-Homocysteine <=> L-Cystathionine + H2O (R01290, EC 4.2.1.22). Catalysed by cystathionine beta-synthase: 126366424, 126374944.

[Reaction sequence 33]
1. IMP <=> N6-(1,2-Dicarboxyethyl)-AMP. GTP + IMP + L-Aspartate <=> GDP + Orthophosphate + N6-(1,2-Dicarboxyethyl)-AMP (R01135, EC 6.3.4.4). Catalysed by adenylosuccinate synthase: Adss (126375280).
2. N6-(1,2-Dicarboxyethyl)-AMP <=> AMP. N6-(1,2-Dicarboxyethyl)-AMP <=> Fumarate + AMP (R01083, EC 4.3.2.2). Catalysed by adenylosuccinate lyase: Adsl.
3. AMP => ADP. ATP + AMP <=> 2 ADP (R00127, EC 2.7.4.3). Catalysed by adenylate kinase: 126366941, 126367467, 126370934, 126370997, Ak2 (126372462), 126382251; adenylate kinase: Ak6 (126378986). Alternatively: Nucleoside triphosphate + AMP <=> NDP + ADP (R00333, EC 2.7.4.10). Catalysed by nucleoside-triphosphate--adenylate kinase: Ak3 (126381904).
4. ADP <=> ATP. ATP + NDP <=> ADP + Nucleoside triphosphate (R00331, EC 2.7.4.6). Catalysed by nucleoside-diphosphate kinase: 126373887, 126375533, nmdyn-D7, 126379714, awd.

[Reaction sequence 34]
1. 1-Phosphatidyl-D-myo-inositol <=> 1-Phosphatidyl-1D-myo-inositol 4-phosphate. ATP + 1-Phosphatidyl-D-myo-inositol <=> ADP + 1-Phosphatidyl-1D-myo-inositol 4-phosphate (R03361, EC 2.7.1.67). Catalysed by phosphatidylinositol 4-kinase A: Pi4KIIIalpha (126376336); phosphatidylinositol 4-kinase type 2: Pi4KIIalpha (126380343); phosphatidylinositol 4-kinase B: fwd (126369615).
2. 1-Phosphatidyl-1D-myo-inositol 4-phosphate <=> 1-Phosphatidyl-D-myo-inositol 4,5-bisphosphate. ATP + 1-Phosphatidyl-1D-myo-inositol 4-phosphate <=> ADP + 1-Phosphatidyl-D-myo-inositol 4,5-bisphosphate (R03469, EC 2.7.1.68). Catalysed by 1-phosphatidylinositol-4-phosphate 5-kinase: PIP5K59B (126378351).
3. 1-Phosphatidyl-D-myo-inositol 4,5-bisphosphate <=> D-myo-Inositol 1,4,5-trisphosphate. 1-Phosphatidyl-D-myo-inositol 4,5-bisphosphate + H2O <=> D-myo-Inositol 1,4,5-trisphosphate + 1,2-Diacyl-sn-glycerol (R03435, EC 3.1.4.11). Catalysed by phosphatidylinositol phospholipase C, gamma-1: sl (126380025); phosphatidylinositol phospholipase C, beta: Plc21C (126368156), norpA (126373075); phosphatidylinositol phospholipase C, epsilon: 126379030.
4. D-myo-Inositol 1,4,5-trisphosphate <=> 1D-myo-Inositol 1,3,4,5-tetrakisphosphate. ATP + D-myo-Inositol 1,4,5-trisphosphate <=> ADP + 1D-myo-Inositol 1,3,4,5-tetrakisphosphate (R03433, EC 2.7.1.127). Catalysed by 1D-myo-inositol-triphosphate 3-kinase: IP3K1 (126367912).

[Reaction sequence 35]
1. 1D-myo-Inositol 1,3,4,5-tetrakisphosphate <=> 1D-myo-Inositol 1,3,4-trisphosphate. 1D-myo-Inositol 1,3,4,5-tetrakisphosphate + H2O <=> 1D-myo-Inositol 1,3,4-trisphosphate + Orthophosphate (R03430, EC 3.1.3.56). Catalysed by inositol polyphosphate 5-phosphatase INPP5A: 5PtaseI (126377026); inositol polyphosphate 5-phosphatase INPP5J/K: 126371900.
2. 1D-myo-Inositol 1,3,4-trisphosphate <=> D-myo-Inositol 3,4-bisphosphate. 1D-myo-Inositol 1,3,4-trisphosphate + H2O <=> D-myo-Inositol 3,4-bisphosphate + Orthophosphate (R03427, EC 3.1.3.57). Catalysed by inositol polyphosphate 1-phosphatase: Ipp (126369528).
3. D-myo-Inositol 3,4-bisphosphate <=> 1D-myo-Inositol 3-phosphate. D-myo-Inositol 3,4-bisphosphate + H2O <=> 1D-myo-Inositol 3-phosphate + Orthophosphate (R04372, EC 3.1.3.66). Catalysed by inositol polyphosphate-4-phosphatase: 126380068.
4. 1D-myo-Inositol 3-phosphate <=> myo-Inositol. 1D-myo-Inositol 3-phosphate + H2O <=> myo-Inositol + Orthophosphate (R01187, EC 3.1.3.25). Catalysed by myo-inositol-1(or 4)-monophosphatase: 126368974.

[Reaction sequence 36]
1. [Protein]-L-serine <=> (Xyl)1 (Ser)1. UDP-D-xylose + [Protein]-L-serine <=> UDP + G00154 (R05925, EC 2.4.2.26). Catalysed by protein xylosyltransferase: oxt (126372384).
2. (Xyl)1 (Ser)1 <=> (Gal)1 (Xyl)1 (Ser)1. UDP-D-galactose + G00154 <=> UDP + G00155 (R05926, EC 2.4.1.133). Catalysed by xylosylprotein 4-beta-galactosyltransferase: beta4GalT7 (126377165).
3. (Gal)1 (Xyl)1 (Ser)1 <=> (Gal)2 (Xyl)1 (Ser)1. UDP-D-galactose + G00155 <=> UDP + G00156 (R05927, EC 2.4.1.134). Catalysed by galactosylxylosylprotein 3-beta-galactosyltransferase: beta3GalTII (126378464).
4. (Gal)2 (Xyl)1 (Ser)1 <=> (Gal)2 (GlcA)1 (Xyl)1 (Ser)1. UDP-D-glucuronate + G00156 <=> UDP + G00157 (R05928, EC 2.4.1.135). Catalysed by galactosylgalactosylxylosylprotein 3-beta-glucuronosyltransferase 3: GlcAT-I (126373176).

[Reaction sequence 37]
1. Glycine + Lipoylprotein <=> [Protein]-S8-aminomethyldihydrolipoyllysine + CO2 (R03425, EC 1.4.4.2). Catalysed by glycine cleavage system P protein (glycine dehydrogenase): 126366995.
2. [Protein]-S8-aminomethyldihydrolipoyllysine + Tetrahydrofolate <=> Dihydrolipoylprotein + 5,10-Methylenetetrahydrofolate + Ammonia (R04125, EC 2.1.2.10). Catalysed by glycine cleavage system T protein (aminomethyltransferase): 126380212.
3. Dihydrolipoylprotein <=> Lipoylprotein. Dihydrolipoylprotein + NAD+ <=> Lipoylprotein + NADH + H+ (R03815, EC 1.8.1.4). Catalysed by dihydrolipoyl dehydrogenase: DLDH.
4. From the substrate of step 2: Glycine + Tetrahydrofolate <=> Ammonia + 5,10-Methylenetetrahydrofolate. Glycine + Tetrahydrofolate + NAD+ <=> 5,10-Methylenetetrahydrofolate + Ammonia + CO2 + NADH + H+ (R01221, EC 1.4.1.27). Catalysed by glycine cleavage system P protein (glycine dehydrogenase): 126366995; dihydrolipoyl dehydrogenase: DLDH; glycine cleavage system T protein (aminomethyltransferase): 126380212; glycine cleavage system H protein: 126372816, 126380488.

[Reaction sequence 38]
1. D-Galactose <=> alpha-D-Galactose (R10619, EC 5.1.3.3). Catalysed by aldose 1-epimerase: 126375770, 126380108.
2. alpha-D-Galactose <=> alpha-D-Galactose 1-phosphate. ATP + alpha-D-Galactose <=> ADP + alpha-D-Galactose 1-phosphate (R01092, EC 2.7.1.6). Catalysed by galactokinase: 126368935.
3. alpha-D-Galactose 1-phosphate + UDP-glucose <=> UDP-alpha-D-galactose + D-Glucose 1-phosphate. UDP-glucose + alpha-D-Galactose 1-phosphate <=> D-Glucose 1-phosphate + UDP-alpha-D-galactose (R00955, EC 2.7.7.12). Catalysed by UDPglucose--hexose-1-phosphate uridylyltransferase: Galt (126379544).
4. UDP-alpha-D-galactose <=> UDP-glucose. UDP-glucose <=> UDP-alpha-D-galactose (R00291, EC 5.1.3.2). Catalysed by UDP-glucose 4-epimerase: 126374547, 126374630, Gale (126376638).

[Reaction sequence 39]
1. Acetyl-CoA <=> Malonyl-CoA. ATP + Acetyl-CoA + HCO3- <=> ADP + Orthophosphate + Malonyl-CoA (R00742, EC 6.4.1.2). Catalysed by acetyl-CoA carboxylase / biotin carboxylase 1: ACC (126379097).
2. Malonyl-CoA <=> Malonyl-[acyl-carrier protein]. Malonyl-CoA + Acyl-carrier protein <=> CoA + Malonyl-[acyl-carrier protein] (R01626, EC 2.3.1.39, 2.3.1.85). Catalysed by [acyl-carrier-protein] S-malonyltransferase: beg (126373815); fatty acid synthase, animal type: 126368767, 126369127, 126369762, 126369763, 126369905, FASN1, 126373270, 126375852, 126375854, FASN3.
3. From the substrate of step 1: Acetyl-CoA <=> Acetyl-[acyl-carrier protein]. Acetyl-CoA + Acyl-carrier protein <=> CoA + Acetyl-[acyl-carrier protein] (R01624, EC 2.3.1.85). Catalysed by fatty acid synthase, animal type: 126368767, 126369127, 126369762, 126369763, 126369905, FASN1, 126373270, 126375852, 126375854, FASN3.
4. Acetyl-[acyl-carrier protein] + Malonyl-[acyl-carrier protein] <=> Acetoacetyl-[acp]. Reaction R04355 (126368767, 126369127, 126369762, 126369763, 126369905, FASN1, 126373270, 126375852, 126375854, FASN3, 126367804), as in step 1 of reaction sequence 1.

[Reaction sequence 40]
1. sn-Glycerol 3-phosphate <=> 1-Acyl-sn-glycerol 3-phosphate. sn-Glycerol 3-phosphate + Acyl-CoA <=> 1-Acyl-sn-glycerol 3-phosphate + CoA (R00851, EC 2.3.1.15). Catalysed by glycerol-3-phosphate O-acyltransferase 1/2: mino (126377013); glycerol-3-phosphate O-acyltransferase 3/4: Gpat4 (126379036).
2. 1-Acyl-sn-glycerol 3-phosphate <=> Phosphatidate. Phosphatidate + CoA <=> 1-Acyl-sn-glycerol 3-phosphate + Acyl-CoA (R02241, EC 2.3.1.51). Catalysed by lysophosphatidate acyltransferase: 126381774, Agpat1 (126382037); lysocardiolipin and lysophospholipid acyltransferase: 126371286; lysophospholipid acyltransferase 1/2: oys (126369049); lysophosphatidic acid acyltransferase / lysophosphatidylinositol acyltransferase: 126367067.
3. Phosphatidate <=> 1,2-Diacyl-sn-glycerol. Phosphatidate + H2O <=> 1,2-Diacyl-sn-glycerol + Orthophosphate (R02239, EC 3.1.3.4). Catalysed by phospholipid phosphatase: 126374192, 126374195, 126374212, 126374411, 126374419, 126374429; phosphatidate phosphatase LPIN: Lpin (126376890).
4. 1,2-Diacyl-sn-glycerol <=> Triacylglycerol. Triacylglycerol + CoA <=> 1,2-Diacyl-sn-glycerol + Acyl-CoA (R02251, EC 2.3.1.20). Catalysed by diacylglycerol O-acyltransferase 1: mdy (126366163).

[Reaction sequence 41]
1. D-Fructose 6-phosphate <=> D-Glucosamine 6-phosphate. L-Glutamine + D-Fructose 6-phosphate <=> L-Glutamate + D-Glucosamine 6-phosphate (R00768, EC 2.6.1.16). Catalysed by glutamine---fructose-6-phosphate transaminase (isomerizing): 126382025.
2. D-Glucosamine 6-phosphate <=> N-Acetyl-D-glucosamine 6-phosphate. Acetyl-CoA + D-Glucosamine 6-phosphate <=> CoA + N-Acetyl-D-glucosamine 6-phosphate (R02058, EC 2.3.1.4). Catalysed by glucosamine-phosphate N-acetyltransferase: Gnpnat (126374811).
3. N-Acetyl-D-glucosamine 6-phosphate <=> N-Acetyl-alpha-D-glucosamine 1-phosphate (R08193, EC 5.4.2.3). Catalysed by phosphoacetylglucosamine mutase: nst (126377063).
4. N-Acetyl-alpha-D-glucosamine 1-phosphate <=> UDP-N-acetyl-alpha-D-glucosamine. UTP + N-Acetyl-alpha-D-glucosamine 1-phosphate <=> Diphosphate + UDP-N-acetyl-alpha-D-glucosamine (R00416, EC 2.7.7.23). Catalysed by UDP-N-acetylglucosamine/UDP-N-acetylgalactosamine diphosphorylase: mmy (126379487).

[Reaction sequence 42]
1. L-Ornithine <=> L-Glutamate 5-semialdehyde. L-Ornithine + 2-Oxoglutarate <=> L-Glutamate 5-semialdehyde + L-Glutamate (R00667, EC 2.6.1.13). Catalysed by ornithine--oxo-acid transaminase: Oat (126378543).
2. L-Glutamate 5-semialdehyde <=> (S)-1-Pyrroline-5-carboxylate. L-Glutamate 5-semialdehyde <=> (S)-1-Pyrroline-5-carboxylate + H2O (R03314). Non-enzymatic.
3. (S)-1-Pyrroline-5-carboxylate <=> L-Proline. L-Proline + NAD+ <=> (S)-1-Pyrroline-5-carboxylate + NADH + H+ (R01248, EC 1.5.1.2). Catalysed by pyrroline-5-carboxylate reductase: P5cr (126370481), P5cr-2 (126377901). Alternatively: L-Proline + NADP+ <=> (S)-1-Pyrroline-5-carboxylate + NADPH + H+ (R01251, EC 1.5.1.2). Catalysed by pyrroline-5-carboxylate reductase: P5cr, P5cr-2.
4. L-Proline <=> (S)-1-Pyrroline-5-carboxylate. L-Proline + Quinone <=> (S)-1-Pyrroline-5-carboxylate + Hydroquinone (R01253, EC 1.5.5.2). Catalysed by proline dehydrogenase: slgA (126375872), 126376377.

[Reaction sequence 43]
1. C22970 <=> C22971. C22970 + H2O <=> C22971 + Hexadecanoic acid (R13398, EC 3.-.-.-). Catalysed by GPI inositol-deacylase: PGAP1 (126368847).
2. C22971 <=> C22963. C22971 + H2O <=> C22963 + Ethanolamine phosphate (R13399, EC 3.1.-.-). Catalysed by ethanolamine phosphate phosphodiesterase: 126367832, PGAP5 (126374448).
3. C22963 <=> C22964. C22963 + H2O <=> C22964 + Unsaturated fatty acid (R13394, EC 3.1.1.-). Catalysed by post-GPI attachment to proteins factor 3: PGAP3 (126367933).
4. C22964 <=> C22965. C22964 + Stearoyl-CoA <=> C22965 + CoA (R13396, EC 2.3.1.-). Catalysed by post-GPI attachment to proteins factor 2: PGAP2 (126368085), 126382407.

[Reaction sequence 44]
1. 3-Phospho-D-glycerate <=> 3-Phosphonooxypyruvate. 3-Phospho-D-glycerate + NAD+ <=> 3-Phosphonooxypyruvate + NADH + H+ (R01513, EC 1.1.1.95). Catalysed by D-3-phosphoglycerate dehydrogenase / 2-oxoglutarate reductase: 126380790.
2. 3-Phosphonooxypyruvate <=> O-Phospho-L-serine. O-Phospho-L-serine + 2-Oxoglutarate <=> 3-Phosphonooxypyruvate + L-Glutamate (R04173, EC 2.6.1.52). Catalysed by phosphoserine aminotransferase: Psat1 (126369681).
3. O-Phospho-L-serine <=> L-Serine. O-Phospho-L-serine + H2O <=> L-Serine + Orthophosphate (R00582, EC 3.1.3.3). Catalysed by phosphoserine phosphatase: aay (126372182).

[Reaction sequence 45]
1. L-Glutamate <=> 4-Aminobutanoate. L-Glutamate <=> 4-Aminobutanoate + CO2 (R00261, EC 4.1.1.15). Catalysed by glutamate decarboxylase: Gad1 (126378412).
2. 4-Aminobutanoate <=> Succinate semialdehyde. 4-Aminobutanoate + 2-Oxoglutarate <=> Succinate semialdehyde + L-Glutamate (R01648, EC 2.6.1.19). Catalysed by 4-aminobutyrate aminotransferase / (S)-3-amino-2-methylpropionate transaminase: 126367187, Gabat (126367715).
3. Succinate semialdehyde <=> Succinate. Succinate semialdehyde + NAD+ + H2O <=> Succinate + NADH + H+ (R00713, EC 1.2.1.24). Catalysed by succinate-semialdehyde dehydrogenase: Ssadh (126371413).

[Reaction sequence 46]
1. Dimethylallyl diphosphate + Isopentenyl diphosphate <=> Geranyl diphosphate. Dimethylallyl diphosphate + Isopentenyl diphosphate <=> Diphosphate + Geranyl diphosphate (R01658, EC 2.5.1.1). Catalysed by farnesyl diphosphate synthase: 126374625; geranylgeranyl diphosphate synthase, type III: qm (126369424).
2. Geranyl diphosphate + Isopentenyl diphosphate <=> trans,trans-Farnesyl diphosphate. Geranyl diphosphate + Isopentenyl diphosphate <=> Diphosphate + trans,trans-Farnesyl diphosphate (R02003, EC 2.5.1.10). Catalysed by farnesyl diphosphate synthase: 126374625; geranylgeranyl diphosphate synthase, type III: qm.
3. trans,trans-Farnesyl diphosphate + Isopentenyl diphosphate <=> Geranylgeranyl diphosphate. trans,trans-Farnesyl diphosphate + Isopentenyl diphosphate <=> Diphosphate + Geranylgeranyl diphosphate (R02061, EC 2.5.1.29). Catalysed by geranylgeranyl diphosphate synthase, type III: qm.

[Reaction sequence 47]
1. 1D-myo-Inositol 1,3,4-trisphosphate <=> 1D-myo-Inositol 1,3,4,6-tetrakisphosphate. ATP + 1D-myo-Inositol 1,3,4-trisphosphate <=> ADP + 1D-myo-Inositol 1,3,4,6-tetrakisphosphate (R03429, EC 2.7.1.159). Catalysed by inositol-1,3,4-trisphosphate 5/6-kinase / inositol-tetrakisphosphate 1-kinase: 126373014.
2. 1D-myo-Inositol 1,3,4,6-tetrakisphosphate <=> 1D-myo-Inositol 1,3,4,5,6-pentakisphosphate. ATP + 1D-myo-Inositol 1,3,4,6-tetrakisphosphate <=> ADP + 1D-myo-Inositol 1,3,4,5,6-pentakisphosphate (R03478, EC 2.7.1.140). Catalysed by inositol-polyphosphate multikinase: Ipk2 (126373831).
3. 1D-myo-Inositol 1,3,4,5,6-pentakisphosphate <=> Phytic acid. Phytic acid + ADP <=> 1D-myo-Inositol 1,3,4,5,6-pentakisphosphate + ATP (R05202, EC 2.7.1.158). Catalysed by inositol-pentakisphosphate 2-kinase: 126373793.

[Reaction sequence 48]
1. (Gal)2 (GlcA)1 (Xyl)1 (Ser)1 <=> (Gal)2 (GlcA)1 (GlcNAc)1 (Xyl)1 (Ser)1. UDP-N-acetyl-D-glucosamine + G00157 <=> UDP + G00162 (R05930, EC 2.4.1.223). Catalysed by alpha-1,4-N-acetylglucosaminyltransferase EXTL3: botv (126381854).
2. (Gal)2 (GlcA)1 (GlcNAc)1 (Xyl)1 (Ser)1 <=> (Gal)2 (GlcA)2 (GlcNAc)1 (Xyl)1 (Ser)1. UDP-D-glucuronate + G00162 <=> UDP + G00163 (R05935, EC 2.4.1.225). Catalysed by glucuronyl/N-acetylglucosaminyl transferase EXT1: ttv (126377613); glucuronyl/N-acetylglucosaminyl transferase EXT2: sotv (126371220).
3. (Gal)2 (GlcA)2 (GlcNAc)1 (Xyl)1 (Ser)1 <=> (Gal)2 (GlcA)2 (GlcNAc)2 (Xyl)1 (Ser)1. UDP-N-acetyl-D-glucosamine + G00163 <=> UDP + G00164 (R05936, EC 2.4.1.224). Catalysed by alpha-1,4-N-acetylglucosaminyltransferase EXTL3: botv.

[Reaction sequence 49]
1. L-Glutamate <=> L-Glutamyl 5-phosphate. ATP + L-Glutamate <=> ADP + L-Glutamyl 5-phosphate (R00239, EC 2.7.2.11). Catalysed by delta-1-pyrroline-5-carboxylate synthetase: P5CS (126371211).
2. L-Glutamyl 5-phosphate <=> L-Glutamate 5-semialdehyde. L-Glutamate 5-semialdehyde + Orthophosphate + NADP+ <=> L-Glutamyl 5-phosphate + NADPH + H+ (R03313, EC 1.2.1.41). Catalysed by delta-1-pyrroline-5-carboxylate synthetase: P5CS.
3. L-Glutamate 5-semialdehyde <=> (S)-1-Pyrroline-5-carboxylate. L-Glutamate 5-semialdehyde <=> (S)-1-Pyrroline-5-carboxylate + H2O (R03314). Non-enzymatic.
4. (S)-1-Pyrroline-5-carboxylate <=> L-Proline. Reaction R01251 (P5cr, P5cr-2), as in step 3 of reaction sequence 42.

[Reaction sequence 50]
1. Triacylglycerol <=> 1,2-Diacyl-sn-glycerol. Triacylglycerol + H2O <=> 1,2-Diacyl-sn-glycerol + Fatty acid (R02250, EC 3.1.1.3). Catalysed by pancreatic triacylglycerol lipase: 126367155, 126381729.
2. 1,2-Diacyl-sn-glycerol <=> 1-Acylglycerol. 1,2-Diacyl-sn-glycerol + H2O <=> 1-Acylglycerol + Fatty acid (R02687, EC 3.1.1.3). Catalysed by pancreatic triacylglycerol lipase: 126367155, 126381729.
3. 1-Acylglycerol <=> Glycerol. 1-Acylglycerol + H2O <=> Glycerol + Fatty acid (R01351, EC 3.1.1.23). Catalysed by abhydrolase domain-containing protein 16A: 126379830.

[Reaction sequence 51]
1. alpha-D-Glucose <=> alpha-D-Glucose 6-phosphate. Reaction R01786 (Hex-A, 126377740), as in step 1 of reaction sequence 7.
2. alpha-D-Glucose 6-phosphate <=> D-Glucose 1-phosphate. D-Glucose 1-phosphate <=> alpha-D-Glucose 6-phosphate (R00959, EC 5.4.2.2). Catalysed by phosphoglucomutase: Pgm1 (126373804); phosphoglucomutase / phosphopentomutase: Pgm2a (126368402).
3. D-Glucose 1-phosphate <=> UDP-glucose. UTP + D-Glucose 1-phosphate <=> Diphosphate + UDP-glucose (R00289, EC 2.7.7.9). Catalysed by UTP--glucose-1-phosphate uridylyltransferase: UGP (126380332).

[Reaction sequence 52]
1. Choline <=> Choline phosphate. ATP + Choline <=> ADP + Choline phosphate (R01021, EC 2.7.1.32). Catalysed by choline/ethanolamine kinase: 126379153.
2. Choline phosphate <=> CDP-choline. CTP + Choline phosphate <=> Diphosphate + CDP-choline (R01890, EC 2.7.7.15). Catalysed by choline-phosphate cytidylyltransferase: 126381918.
3. CDP-choline <=> Phosphatidylcholine. CDP-choline + 1,2-Diacyl-sn-glycerol <=> CMP + Phosphatidylcholine (R01321, EC 2.7.8.2). Catalysed by choline/ethanolamine phosphotransferase: bbc (126366061).

[Reaction sequence 53]
1. Ethanolamine <=> Ethanolamine phosphate. ATP + Ethanolamine <=> ADP + Ethanolamine phosphate (R01468, EC 2.7.1.82). Catalysed by ethanolamine kinase: eas (126366122); choline/ethanolamine kinase: 126379153.
2. Ethanolamine phosphate <=> CDP-ethanolamine. CTP + Ethanolamine phosphate <=> Diphosphate + CDP-ethanolamine (R02038, EC 2.7.7.14). Catalysed by ethanolamine-phosphate cytidylyltransferase: Pect (126372311).
3. CDP-ethanolamine <=> Phosphatidylethanolamine. CDP-ethanolamine + 1,2-Diacyl-sn-glycerol <=> CMP + Phosphatidylethanolamine (R02057, EC 2.7.8.1). Catalysed by ethanolaminephosphotransferase: 126368057, 126376623, 126376631; choline/ethanolamine phosphotransferase: bbc.

[Reaction sequence 54]
1. Octanoyl-[acp] <=> [Glycine cleavage system H]-N6-octanoyl-L-lysine. Octanoyl-[acp] + Glycine cleavage system H <=> [Glycine cleavage system H]-N6-octanoyl-L-lysine + Acyl-carrier protein (R12428, EC 2.3.1.181). Catalysed by lipoyl(octanoyl) transferase 2: Lipt2 (126379591).
2. [Glycine cleavage system H]-N6-octanoyl-L-lysine <=> Dihydrolipoylprotein. [Glycine cleavage system H]-N6-octanoyl-L-lysine + [Fe-S] cluster scaffold protein carrying a [4Fe-4S]2+ cluster + 2 S-Adenosyl-L-methionine + 2 Reduced [2Fe-2S] ferredoxin + 8 H+ <=> Dihydrolipoylprotein + [Fe-S] cluster scaffold protein + 2 Hydrogen sulfide + 4 Fe2+ + 2 L-Methionine + 2 5'-Deoxyadenosine + 2 Oxidized [2Fe-2S] ferredoxin (R12424, EC 2.8.1.8). Catalysed by lipoyl synthase: Las (126382383).

The pathway described above: Metabolic pathways - Pectinophora gossypiella (pink bollworm)
KEGG pathway pgw01100
